# Biosynthesis of nucleotide sugars - Rickettsia tillamookensis
KEGG pathway rtl01250
Organism: Rickettsia tillamookensis (Prokaryotes > Bacteria > Alphaproteobacteria > Rickettsia)
Projected from a reference pathway through KEGG orthologs, so not all of it need apply to this organism.
Class: Pathway map

CMP-KDO biosynthesis, ribulose-5P => CMP-KDO (module M00063, partly present)
1. D-Ribulose 5-phosphate => D-Arabinose 5-phosphate. D-Arabinose 5-phosphate <=> D-Ribulose 5-phosphate (R01530, EC 5.3.1.13). Catalysed by arabinose-5-phosphate isomerase: kdsD (H6P87_00677).
2. D-Arabinose 5-phosphate => 3-Deoxy-D-manno-octulosonate 8-phosphate. 3-Deoxy-D-manno-octulosonate 8-phosphate + Orthophosphate <=> Phosphoenolpyruvate + D-Arabinose 5-phosphate + H2O (R03254, EC 2.5.1.55). Catalysed by 2-dehydro-3-deoxyphosphooctonate aldolase (KDO 8-P synthase): kdsA (H6P87_00094).
3. 3-Deoxy-D-manno-octulosonate 8-phosphate => 3-Deoxy-D-manno-octulosonate. Reaction R03350. No gene is listed for this step.
4. 3-Deoxy-D-manno-octulosonate => CMP-3-deoxy-D-manno-octulosonate. CTP + 3-Deoxy-D-manno-octulosonate <=> Diphosphate + CMP-3-deoxy-D-manno-octulosonate (R03351, EC 2.7.7.38). Catalysed by 3-deoxy-manno-octulosonate cytidylyltransferase (CMP-KDO synthetase): kdsB (H6P87_00535).

GDP-Man biosynthesis, Man => GDP-Man (module M01015, partly present)
1. D-Mannose => D-Mannose 6-phosphate. Reaction R01326. No gene is listed for this step.
2. D-Mannose 6-phosphate <=> D-Mannose 1-phosphate (R01818, EC 5.4.2.8). Catalysed by phosphomannomutase: algC (H6P87_00673).
3. D-Mannose 1-phosphate => GDP-mannose. GTP + D-Mannose 1-phosphate <=> Diphosphate + GDP-mannose (R00885, EC 2.7.7.13). Catalysed by mannose-1-phosphate guanylyltransferase: manC1 (H6P87_01083).

Further reactions
N-Acetyl-alpha-D-glucosamine 1-phosphate => UDP-N-acetyl-alpha-D-glucosamine. UTP + N-Acetyl-alpha-D-glucosamine 1-phosphate <=> Diphosphate + UDP-N-acetyl-alpha-D-glucosamine (R00416, EC 2.7.7.23). Catalysed by UDP-N-acetylglucosamine pyrophosphorylase: glmU (H6P87_00759).
UDP-N-acetyl-alpha-D-glucosamine => UDP-N-acetyl-3-(1-carboxyvinyl)-D-glucosamine. Phosphoenolpyruvate + UDP-N-acetyl-alpha-D-glucosamine <=> UDP-N-acetyl-3-(1-carboxyvinyl)-D-glucosamine + Orthophosphate (R00660, EC 2.5.1.7). Catalysed by UDP-N-acetylglucosamine 1-carboxyvinyltransferase: murA (H6P87_00910).
UDP-N-acetyl-3-(1-carboxyvinyl)-D-glucosamine => UDP-N-acetylmuramate. UDP-N-acetylmuramate + NAD+ <=> UDP-N-acetyl-3-(1-carboxyvinyl)-D-glucosamine + NADH + H+ (R03191, EC 1.3.1.98). Catalysed by UDP-N-acetylmuramate dehydrogenase: murB (H6P87_00336).
UDP-N-acetyl-3-(1-carboxyvinyl)-D-glucosamine => UDP-N-acetylmuramate. UDP-N-acetylmuramate + NADP+ <=> UDP-N-acetyl-3-(1-carboxyvinyl)-D-glucosamine + NADPH + H+ (R03192, EC 1.3.1.98). Catalysed by UDP-N-acetylmuramate dehydrogenase: murB.
dTDP-4-dehydro-beta-L-rhamnose => dTDP-L-rhamnose. dTDP-L-rhamnose + NADP+ <=> dTDP-4-dehydro-beta-L-rhamnose + NADPH + H+ (R02777, EC 1.1.1.133). Catalysed by dTDP-4-dehydrorhamnose reductase: rmlD (H6P87_00478).
UDP-2-acetamido-2,6-dideoxy-beta-L-talose <=> UDP-N-acetyl-beta-L-fucosamine (R10676, EC 5.1.3.28). Catalysed by UDP-N-acetyl-L-fucosamine synthase: wbpI (H6P87_00480).
UDP-glucose => UDP-glucuronate. UDP-glucose + H2O + 2 NAD+ <=> UDP-glucuronate + 2 NADH + 2 H+ (R00286, EC 1.1.1.22). Catalysed by UDPglucose 6-dehydrogenase: rkpK (H6P87_01230).
UDP-N-acetyl-alpha-D-glucosamine <=> UDP-N-acetyl-D-mannosamine (R00420, EC 5.1.3.14). Catalysed by UDP-N-acetylglucosamine 2-epimerase (non-hydrolysing): wbpI.
UDP-glucose <=> UDP-alpha-D-galactose (R00291, EC 5.1.3.2). Catalysed by UDP-glucose 4-epimerase: capD (H6P87_00479).
